One subsystem of zhow (y1zh2/the-GEM-of-Kosakonia), a genome-scale metabolic model of an organism or community that the file does not name: 3 reactions and 1 gene.
The model file names no subsystems; reactions are grouped by the subsystem or pathway that their identifiers have in BiGG, VMH, KEGG or MetaCyc, so a group may be only a fragment of its pathway.

1. A6PAG
   ATP + D-Galactose -> ADP + D-Galactose 6-phosphate + H+  (cytosol)

2. D Fructose 1 phosphate D glyceraldehyde 3 phosphate lyase, EC 4.1.2.13
   D-Fructose 1-phosphate <-> Dihydroxyacetone phosphate + D-Glyceraldehyde  (cytosol)
   Genes: orf03957

3. D sorbitol dehydrogenase  D fructose producing, EC 1.1.1.14, 1.1.1.15
   Nicotinamide adenine dinucleotide + D-Sorbitol -> D-Fructose + H+ + Nicotinamide adenine dinucleotide - reduced  (cytosol)

Subsystem: Fructose and mannose metabolism